One subsystem of AGORA2 Lactobacillus crispatus MV 1A US, a genome-scale metabolic model of Lactobacillus crispatus MV 1A US, version 2.01: 7 reactions and 10 genes.
Reactions are grouped by the subsystem they have in other AGORA2 strains.

reaction | equation | compartment | EC | gene rule | PMID
4-hydroxy-tetrahydrodipicolinate synthase | L-Aspartate 4-semialdehyde + Pyruvate <=> 4-hydroxy-tetrahydrodipicolinate + Water + proton | cytoplasm | - | 575596.3.330.peg | -
4-hydroxy-tetrahydrodipicolinate reductase | 4-hydroxy-tetrahydrodipicolinate + proton + Nicotinamide adenine dinucleotide - reduced <=> Water + Nicotinamide adenine dinucleotide + 2,3,4,5-Tetrahydrodipicolinate | cytoplasm | - | 575596.3.329.peg | -
L,L-diaminopimelate aminotransferase (irreversible) | L-glutamate + Water + proton + 2,3,4,5-Tetrahydrodipicolinate => LL-2,6-Diaminoheptanedioate + 2-Oxoglutarate | cytoplasm | - | 575596.3.332.peg | -
diaminopimelate epimerase | LL-2,6-Diaminoheptanedioate <=> meso-2,6-Diaminoheptanedioate | cytoplasm | 5.1.1.7 | HMPREF0507_RS00410 or WP_005718898.1 | -
Acetyl-L,L-diaminopimelate aminotransferase | 2-Oxoglutarate + N6-Acetyl-LL-2,6-diaminoheptanedioate <=> N Acetyl L 2 amino 6 oxopimelate + L-glutamate | cytoplasm | 2.6.1.- | 575596.3.1560.peg or 575596.3.331.peg | -
Lysine biosynthesis AAA pathway 2/AcetylCoA to Lysine | N2-Acetyl-L-aminoadipyl-delta-phosphate + Nicotinamide adenine dinucleotide phosphate - reduced => N2-Acetyl-L-aminoadipate semialdehyde + Nicotinamide adenine dinucleotide phosphate + hydrogenphosphate | cytoplasm | - | HMPREF0507_RS00450 or WP_005718906.1 | -
N-acetyl-L,L-diaminopimelate deacetylase irreversible | Water + N6-Acetyl-LL-2,6-diaminoheptanedioate => LL-2,6-Diaminoheptanedioate + Acetate | cytoplasm | - | 575596.3.335_17.peg | -

Subsystem: Lysine metabolism